Biosynthesis of secondary metabolites - Thermotoga sp. Cell2 (part 1 of 2)
KEGG pathway thz01110
Organism: Thermotoga sp. Cell2 (Prokaryotes > Bacteria > Thermotogota > Thermotoga)
Genes are placed on KEGG's reference pathway by orthology. The organism may not use every step.
Only part of this genome's gene assignments is listed here.
Class: Pathway map

[Valine/isoleucine biosynthesis, pyruvate => valine / 2-oxobutanoate => isoleucine (module M00019, complete in this genome)]
1) Pyruvate <=> (S)-2-Acetolactate. (S)-2-Acetolactate + CO2 <=> 2 Pyruvate (R00226, EC 2.2.1.6). Catalysed by acetolactate synthase I/II/III large subunit: CELL2_02020; acetolactate synthase I/III small subunit: ilvH (CELL2_02015).
2) (S)-2-Acetolactate <=> 3-Hydroxy-3-methyl-2-oxobutanoic acid (R05071, EC 1.1.1.86). Catalysed by ketol-acid reductoisomerase: CELL2_02010.
3) 3-Hydroxy-3-methyl-2-oxobutanoic acid <=> (R)-2,3-Dihydroxy-3-methylbutanoate. (R)-2,3-Dihydroxy-3-methylbutanoate + NADP+ <=> 3-Hydroxy-3-methyl-2-oxobutanoic acid + NADPH + H+ (R04440, EC 1.1.1.86). Catalysed by ketol-acid reductoisomerase: CELL2_02010.
* Alternative to steps 2-3: (S)-2-Acetolactate => (R)-2,3-Dihydroxy-3-methylbutanoate. (R)-2,3-Dihydroxy-3-methylbutanoate + NADP+ <=> (S)-2-Acetolactate + NADPH + H+ (R04439, EC 1.1.1.86). Catalysed by ketol-acid reductoisomerase: CELL2_02010.
4) (R)-2,3-Dihydroxy-3-methylbutanoate <=> 3-Methyl-2-oxobutanoic acid. (R)-2,3-Dihydroxy-3-methylbutanoate <=> 3-Methyl-2-oxobutanoic acid + H2O (R04441, EC 4.2.1.9). Catalysed by dihydroxy-acid dehydratase: CELL2_02005.
5) 3-Methyl-2-oxobutanoic acid <=> L-Valine. L-Valine + 2-Oxoglutarate <=> 3-Methyl-2-oxobutanoic acid + L-Glutamate (R01214, EC 2.6.1.42). Catalysed by branched-chain amino acid aminotransferase: CELL2_00510.
6) New starting compound: 2-Oxobutanoate <=> (S)-2-Aceto-2-hydroxybutanoate. Pyruvate + 2-Oxobutanoate <=> (S)-2-Aceto-2-hydroxybutanoate + CO2 (R08648, EC 2.2.1.6). Catalysed by acetolactate synthase I/II/III large subunit: CELL2_02020; acetolactate synthase I/III small subunit: ilvH.
7) (S)-2-Aceto-2-hydroxybutanoate <=> (R)-3-Hydroxy-3-methyl-2-oxopentanoate (R05069, EC 1.1.1.86). Catalysed by ketol-acid reductoisomerase: CELL2_02010.
8) (R)-3-Hydroxy-3-methyl-2-oxopentanoate <=> (R)-2,3-Dihydroxy-3-methylpentanoate. (R)-2,3-Dihydroxy-3-methylpentanoate + NADP+ <=> (R)-3-Hydroxy-3-methyl-2-oxopentanoate + NADPH + H+ (R05068, EC 1.1.1.86). Catalysed by ketol-acid reductoisomerase: CELL2_02010.
9) (R)-2,3-Dihydroxy-3-methylpentanoate <=> (S)-3-Methyl-2-oxopentanoic acid. (R)-2,3-Dihydroxy-3-methylpentanoate <=> (S)-3-Methyl-2-oxopentanoic acid + H2O (R05070, EC 4.2.1.9). Catalysed by dihydroxy-acid dehydratase: CELL2_02005.
10) (S)-3-Methyl-2-oxopentanoic acid <=> L-Isoleucine. L-Isoleucine + 2-Oxoglutarate <=> (S)-3-Methyl-2-oxopentanoic acid + L-Glutamate (R02199, EC 2.6.1.42). Catalysed by branched-chain amino acid aminotransferase: CELL2_00510.

[Histidine biosynthesis, PRPP => histidine (module M00026, complete in this genome)]
1) 5-Phospho-alpha-D-ribose 1-diphosphate <=> 1-(5-Phospho-D-ribosyl)-ATP. 1-(5-Phospho-D-ribosyl)-ATP + Diphosphate <=> ATP + 5-Phospho-alpha-D-ribose 1-diphosphate (R01071, EC 2.4.2.17). Catalysed by ATP phosphoribosyltransferase: hisG (CELL2_08850).
2) 1-(5-Phospho-D-ribosyl)-ATP <=> Phosphoribosyl-AMP. 1-(5-Phospho-D-ribosyl)-ATP + H2O <=> Phosphoribosyl-AMP + Diphosphate (R04035, EC 3.6.1.31). Catalysed by phosphoribosyl-AMP cyclohydrolase / phosphoribosyl-ATP pyrophosphohydrolase: CELL2_08885.
3) Phosphoribosyl-AMP <=> 5-(5-Phospho-D-ribosylaminoformimino)-1-(5-phosphoribosyl)-imidazole-4-carboxamide. Phosphoribosyl-AMP + H2O <=> 5-(5-Phospho-D-ribosylaminoformimino)-1-(5-phosphoribosyl)-imidazole-4-carboxamide (R04037, EC 3.5.4.19). Catalysed by phosphoribosyl-AMP cyclohydrolase / phosphoribosyl-ATP pyrophosphohydrolase: CELL2_08885.
4) 5-(5-Phospho-D-ribosylaminoformimino)-1-(5-phosphoribosyl)-imidazole-4-carboxamide <=> N-(5'-Phospho-D-1'-ribulosylformimino)-5-amino-1-(5''-phospho-D-ribosyl)-4-imidazolecarboxamide (R04640, EC 5.3.1.16). Catalysed by phosphoribosylformimino-5-aminoimidazole carboxamide ribotide isomerase: CELL2_08875.
5) N-(5'-Phospho-D-1'-ribulosylformimino)-5-amino-1-(5''-phospho-D-ribosyl)-4-imidazolecarboxamide <=> D-erythro-1-(Imidazol-4-yl)glycerol 3-phosphate. N-(5'-Phospho-D-1'-ribulosylformimino)-5-amino-1-(5''-phospho-D-ribosyl)-4-imidazolecarboxamide + L-Glutamine <=> D-erythro-1-(Imidazol-4-yl)glycerol 3-phosphate + 1-(5'-Phosphoribosyl)-5-amino-4-imidazolecarboxamide + L-Glutamate (R04558, EC 4.3.2.10). Catalysed by imidazole glycerol-phosphate synthase subunit HisF: CELL2_08880; imidazole glycerol-phosphate synthase subunit HisH: hisH (CELL2_08870).
6) D-erythro-1-(Imidazol-4-yl)glycerol 3-phosphate <=> 3-(Imidazol-4-yl)-2-oxopropyl phosphate. D-erythro-1-(Imidazol-4-yl)glycerol 3-phosphate <=> 3-(Imidazol-4-yl)-2-oxopropyl phosphate + H2O (R03457, EC 4.2.1.19). Catalysed by imidazoleglycerol-phosphate dehydratase: CELL2_08865.
7) 3-(Imidazol-4-yl)-2-oxopropyl phosphate <=> L-Histidinol phosphate. L-Histidinol phosphate + 2-Oxoglutarate <=> 3-(Imidazol-4-yl)-2-oxopropyl phosphate + L-Glutamate (R03243, EC 2.6.1.9). Catalysed by histidinol-phosphate aminotransferase: CELL2_08860.
8) L-Histidinol phosphate <=> L-Histidinol. L-Histidinol phosphate + H2O <=> L-Histidinol + Orthophosphate (R03013, EC 3.1.3.15). Catalysed by histidinol-phosphatase (PHP family): CELL2_00650.
9) L-Histidinol <=> L-Histidinal. L-Histidinol + NAD+ <=> L-Histidinal + NADH + H+ (R03012, EC 1.1.1.23). Catalysed by histidinol dehydrogenase: hisD (CELL2_08855).
10) L-Histidinal <=> L-Histidine. L-Histidinal + H2O + NAD+ <=> L-Histidine + NADH + H+ (R01163, EC 1.1.1.23). Catalysed by histidinol dehydrogenase: hisD.

[Tryptophan biosynthesis, chorismate => tryptophan (module M00023, complete in this genome)]
1) Chorismate <=> Anthranilate. Chorismate + Ammonia <=> Anthranilate + Pyruvate + H2O (R00985, EC 4.1.3.27). Catalysed by anthranilate synthase component I: CELL2_04055; anthranilate synthase/phosphoribosyltransferase: CELL2_04060. Alternatively: Chorismate + L-Glutamine <=> Anthranilate + Pyruvate + L-Glutamate (R00986, EC 4.1.3.27). Catalysed by anthranilate synthase component I: CELL2_04055; anthranilate synthase/phosphoribosyltransferase: CELL2_04060.
2) Anthranilate <=> N-(5-Phospho-D-ribosyl)anthranilate. N-(5-Phospho-D-ribosyl)anthranilate + Diphosphate <=> Anthranilate + 5-Phospho-alpha-D-ribose 1-diphosphate (R01073, EC 2.4.2.18). Catalysed by anthranilate synthase/phosphoribosyltransferase: CELL2_04060.
3) N-(5-Phospho-D-ribosyl)anthranilate <=> 1-(2-Carboxyphenylamino)-1-deoxy-D-ribulose 5-phosphate (R03509, EC 5.3.1.24). Catalysed by phosphoribosylanthranilate isomerase: CELL2_04070.
4) 1-(2-Carboxyphenylamino)-1-deoxy-D-ribulose 5-phosphate <=> Indoleglycerol phosphate. 1-(2-Carboxyphenylamino)-1-deoxy-D-ribulose 5-phosphate <=> Indoleglycerol phosphate + CO2 + H2O (R03508, EC 4.1.1.48). Catalysed by indole-3-glycerol phosphate synthase: CELL2_04065.
5) Indoleglycerol phosphate <=> L-Tryptophan. L-Serine + Indoleglycerol phosphate <=> L-Tryptophan + D-Glyceraldehyde 3-phosphate + H2O (R02722, EC 4.2.1.20). Catalysed by tryptophan synthase alpha chain: trpA (CELL2_04080); tryptophan synthase beta chain: CELL2_04075; tryptophan synthase beta chain: CELL2_02070.

[Threonine biosynthesis, aspartate => homoserine => threonine (module M00018, complete in this genome)]
1) L-Aspartate <=> 4-Phospho-L-aspartate. ATP + L-Aspartate <=> ADP + 4-Phospho-L-aspartate (R00480, EC 2.7.2.4). Catalysed by aspartate kinase: CELL2_06640; bifunctional aspartokinase / homoserine dehydrogenase 1: CELL2_02025.
2) 4-Phospho-L-aspartate <=> L-Aspartate 4-semialdehyde. L-Aspartate 4-semialdehyde + Orthophosphate + NADP+ <=> 4-Phospho-L-aspartate + NADPH + H+ (R02291, EC 1.2.1.11). Catalysed by aspartate-semialdehyde dehydrogenase: CELL2_06615.
3) L-Aspartate 4-semialdehyde <=> L-Homoserine. L-Homoserine + NAD+ <=> L-Aspartate 4-semialdehyde + NADH + H+ (R01773, EC 1.1.1.3). Catalysed by bifunctional aspartokinase / homoserine dehydrogenase 1: CELL2_02025. Alternatively: L-Homoserine + NADP+ <=> L-Aspartate 4-semialdehyde + NADPH + H+ (R01775, EC 1.1.1.3). Catalysed by bifunctional aspartokinase / homoserine dehydrogenase 1: CELL2_02025.
4) L-Homoserine <=> O-Phospho-L-homoserine. ATP + L-Homoserine <=> ADP + O-Phospho-L-homoserine (R01771, EC 2.7.1.39). Catalysed by homoserine kinase: CELL2_02035.
5) O-Phospho-L-homoserine <=> L-Threonine. O-Phospho-L-homoserine + H2O <=> L-Threonine + Orthophosphate (R01466, EC 4.2.3.1). Catalysed by threonine synthase: CELL2_02030.

[Leucine biosynthesis, 2-oxoisovalerate => 2-oxoisocaproate (module M00432, complete in this genome)]
1) 3-Methyl-2-oxobutanoic acid + Acetyl-CoA <=> alpha-Isopropylmalate. alpha-Isopropylmalate + CoA <=> Acetyl-CoA + 3-Methyl-2-oxobutanoic acid + H2O (R01213, EC 2.3.3.13). Catalysed by 2-isopropylmalate synthase: CELL2_01995, CELL2_02000.
2) alpha-Isopropylmalate <=> (2R,3S)-3-Isopropylmalate. alpha-Isopropylmalate <=> 2-Isopropylmaleate + H2O (R03968, EC 4.2.1.33). Catalysed by 3-isopropylmalate/(R)-2-methylmalate dehydratase large subunit: CELL2_01990, CELL2_03300; 3-isopropylmalate/(R)-2-methylmalate dehydratase small subunit: leuD (CELL2_01985), leuD (CELL2_03295). Then: (2R,3S)-3-Isopropylmalate <=> 2-Isopropylmaleate + H2O (R04001, EC 4.2.1.33). Catalysed by 3-isopropylmalate/(R)-2-methylmalate dehydratase large subunit: CELL2_01990, CELL2_03300; 3-isopropylmalate/(R)-2-methylmalate dehydratase small subunit: leuD.
3) (2R,3S)-3-Isopropylmalate => 4-Methyl-2-oxopentanoate. (2R,3S)-3-Isopropylmalate + NAD+ <=> (2S)-2-Isopropyl-3-oxosuccinate + NADH + H+ (R04426, EC 1.1.1.85). Catalysed by 3-isopropylmalate dehydrogenase: CELL2_01980. Then: 4-Methyl-2-oxopentanoate + CO2 <=> (2S)-2-Isopropyl-3-oxosuccinate (R01652). Non-enzymatic.

[Cysteine biosynthesis, serine => cysteine (module M00021, complete in this genome)]
1) L-Serine <=> O-Acetyl-L-serine. L-Serine + Acetyl-CoA <=> O-Acetyl-L-serine + CoA (R00586, EC 2.3.1.30). Catalysed by serine O-acetyltransferase: CELL2_01380.
2) O-Acetyl-L-serine + Hydrogen sulfide <=> L-Cysteine. O-Acetyl-L-serine + Hydrogen sulfide <=> L-Cysteine + Acetate (R00897, EC 2.5.1.47). Catalysed by cysteine synthase: CELL2_01385.

[Riboflavin biosynthesis, plants and bacteria, GTP => riboflavin/FMN/FAD (module M00125, partly present)]
1) GTP <=> 2,5-Diamino-6-(5-phospho-D-ribosylamino)pyrimidin-4(3H)-one. GTP + 4 H2O <=> Formate + 2,5-Diamino-6-(5-phospho-D-ribosylamino)pyrimidin-4(3H)-one + 2 Orthophosphate (R00425, EC 3.5.4.25). Catalysed by 3,4-dihydroxy 2-butanone 4-phosphate synthase / GTP cyclohydrolase II: CELL2_05075.
2) 2,5-Diamino-6-(5-phospho-D-ribosylamino)pyrimidin-4(3H)-one <=> 5-Amino-6-(5'-phosphoribosylamino)uracil. 2,5-Diamino-6-(5-phospho-D-ribosylamino)pyrimidin-4(3H)-one + H2O <=> 5-Amino-6-(5'-phosphoribosylamino)uracil + Ammonia (R03459, EC 3.5.4.26). Catalysed by diaminohydroxyphosphoribosylaminopyrimidine deaminase / 5-amino-6-(5-phosphoribosylamino)uracil reductase: CELL2_05065.
3) 5-Amino-6-(5'-phosphoribosylamino)uracil <=> 5-Amino-6-(5'-phospho-D-ribitylamino)uracil. 5-Amino-6-(5'-phospho-D-ribitylamino)uracil + NADP+ <=> 5-Amino-6-(5'-phosphoribosylamino)uracil + NADPH + H+ (R03458, EC 1.1.1.193). Catalysed by diaminohydroxyphosphoribosylaminopyrimidine deaminase / 5-amino-6-(5-phosphoribosylamino)uracil reductase: CELL2_05065.
4) 5-Amino-6-(5'-phospho-D-ribitylamino)uracil <=> 5-Amino-6-(1-D-ribitylamino)uracil. Reaction R07280.
5) New starting compound: D-Ribulose 5-phosphate <=> L-3,4-Dihydroxybutan-2-one 4-phosphate. D-Ribulose 5-phosphate <=> L-3,4-Dihydroxybutan-2-one 4-phosphate + Formate (R07281, EC 4.1.99.12). Catalysed by 3,4-dihydroxy 2-butanone 4-phosphate synthase / GTP cyclohydrolase II: CELL2_05075.
6) 5-Amino-6-(1-D-ribitylamino)uracil + L-3,4-Dihydroxybutan-2-one 4-phosphate <=> 6,7-Dimethyl-8-(D-ribityl)lumazine. 5-Amino-6-(1-D-ribitylamino)uracil + L-3,4-Dihydroxybutan-2-one 4-phosphate <=> 6,7-Dimethyl-8-(D-ribityl)lumazine + 2 H2O + Orthophosphate (R04457, EC 2.5.1.78). Catalysed by 6,7-dimethyl-8-ribityllumazine synthase: ribH (CELL2_05080).
7) 6,7-Dimethyl-8-(D-ribityl)lumazine <=> Riboflavin. 2 6,7-Dimethyl-8-(D-ribityl)lumazine <=> Riboflavin + 5-Amino-6-(1-D-ribitylamino)uracil (R00066, EC 2.5.1.9). Catalysed by riboflavin synthase: CELL2_05070.
8) Riboflavin <=> FMN. ATP + Riboflavin <=> ADP + FMN (R00549, EC 2.7.1.26). Catalysed by riboflavin kinase / FMN adenylyltransferase: CELL2_00375.
9) FMN <=> FAD. ATP + FMN <=> Diphosphate + FAD (R00161, EC 2.7.7.2). Catalysed by riboflavin kinase / FMN adenylyltransferase: CELL2_00375.

[C5 isoprenoid biosynthesis, non-mevalonate pathway (module M00096, partly present)]
1) D-Glyceraldehyde 3-phosphate + Pyruvate <=> 1-Deoxy-D-xylulose 5-phosphate. Pyruvate + D-Glyceraldehyde 3-phosphate <=> 1-Deoxy-D-xylulose 5-phosphate + CO2 (R05636, EC 2.2.1.7). Catalysed by 1-deoxy-D-xylulose-5-phosphate synthase: CELL2_05365.
2) 1-Deoxy-D-xylulose 5-phosphate <=> 2-C-Methyl-D-erythritol 4-phosphate. 2-C-Methyl-D-erythritol 4-phosphate + NADP+ <=> 1-Deoxy-D-xylulose 5-phosphate + NADPH + H+ (R05688, EC 1.1.1.267). Catalysed by 1-deoxy-D-xylulose-5-phosphate reductoisomerase: CELL2_00205.
3) 2-C-Methyl-D-erythritol 4-phosphate <=> 4-(Cytidine 5'-diphospho)-2-C-methyl-D-erythritol. 2-C-Methyl-D-erythritol 4-phosphate + CTP <=> 4-(Cytidine 5'-diphospho)-2-C-methyl-D-erythritol + Diphosphate (R05633, EC 2.7.7.60). Catalysed by 2-C-methyl-D-erythritol 4-phosphate cytidylyltransferase: CELL2_07245.
4) 4-(Cytidine 5'-diphospho)-2-C-methyl-D-erythritol <=> 2-Phospho-4-(cytidine 5'-diphospho)-2-C-methyl-D-erythritol. 4-(Cytidine 5'-diphospho)-2-C-methyl-D-erythritol + ATP <=> 2-Phospho-4-(cytidine 5'-diphospho)-2-C-methyl-D-erythritol + ADP (R05634, EC 2.7.1.148). Catalysed by 4-diphosphocytidyl-2-C-methyl-D-erythritol kinase: CELL2_07300.
5) 2-Phospho-4-(cytidine 5'-diphospho)-2-C-methyl-D-erythritol <=> 2-C-Methyl-D-erythritol 2,4-cyclodiphosphate. 2-Phospho-4-(cytidine 5'-diphospho)-2-C-methyl-D-erythritol <=> 2-C-Methyl-D-erythritol 2,4-cyclodiphosphate + CMP (R05637, EC 4.6.1.12). Catalysed by 2-C-methyl-D-erythritol 2,4-cyclodiphosphate synthase: CELL2_01470.
6) 2-C-Methyl-D-erythritol 2,4-cyclodiphosphate <=> 1-Hydroxy-2-methyl-2-butenyl 4-diphosphate. 2-C-Methyl-D-erythritol 2,4-cyclodiphosphate + 2 Reduced ferredoxin <=> 1-Hydroxy-2-methyl-2-butenyl 4-diphosphate + H2O + 2 Oxidized ferredoxin (R08689, EC 1.17.7.1). Catalysed by (E)-4-hydroxy-3-methylbut-2-enyl-diphosphate synthase: ispG (CELL2_00195). Alternatively: 1-Hydroxy-2-methyl-2-butenyl 4-diphosphate + H2O + Oxidized flavodoxin <=> 2-C-Methyl-D-erythritol 2,4-cyclodiphosphate + Reduced flavodoxin (R10859, EC 1.17.7.3). Catalysed by (E)-4-hydroxy-3-methylbut-2-enyl-diphosphate synthase: ispG.
7) 1-Hydroxy-2-methyl-2-butenyl 4-diphosphate <=> Isopentenyl diphosphate. 1-Hydroxy-2-methyl-2-butenyl 4-diphosphate + 2 Reduced ferredoxin + 2 H+ <=> Isopentenyl diphosphate + 2 Oxidized ferredoxin + H2O (R05884, EC 1.17.7.4). Catalysed by 4-hydroxy-3-methylbut-2-en-1-yl diphosphate reductase: CELL2_07020.
8) Isopentenyl diphosphate <=> Dimethylallyl diphosphate. Reaction R01123.

[Lysine biosynthesis, DAP aminotransferase pathway, aspartate => lysine (module M00527, partly present)]
1) L-Aspartate <=> 4-Phospho-L-aspartate. Reaction R00480 (CELL2_06640, CELL2_02025), as in step 1 of module M00018.
2) 4-Phospho-L-aspartate <=> L-Aspartate 4-semialdehyde. Reaction R02291 (CELL2_06615), as in step 2 of module M00018.
3) L-Aspartate 4-semialdehyde <=> (2S,4S)-4-Hydroxy-2,3,4,5-tetrahydrodipicolinate. L-Aspartate 4-semialdehyde + Pyruvate <=> (2S,4S)-4-Hydroxy-2,3,4,5-tetrahydrodipicolinate + H2O (R10147, EC 4.3.3.7). Catalysed by 4-hydroxy-tetrahydrodipicolinate synthase: CELL2_06625.
4) (2S,4S)-4-Hydroxy-2,3,4,5-tetrahydrodipicolinate <=> 2,3,4,5-Tetrahydrodipicolinate. 2,3,4,5-Tetrahydrodipicolinate + NAD+ + H2O <=> (2S,4S)-4-Hydroxy-2,3,4,5-tetrahydrodipicolinate + NADH + H+ (R04198, EC 1.17.1.8). Catalysed by 4-hydroxy-tetrahydrodipicolinate reductase: CELL2_06630. Alternatively: 2,3,4,5-Tetrahydrodipicolinate + NADP+ + H2O <=> (2S,4S)-4-Hydroxy-2,3,4,5-tetrahydrodipicolinate + NADPH + H+ (R04199, EC 1.17.1.8). Catalysed by 4-hydroxy-tetrahydrodipicolinate reductase: CELL2_06630.
5) 2,3,4,5-Tetrahydrodipicolinate <=> LL-2,6-Diaminoheptanedioate. Reaction R07613.
6) LL-2,6-Diaminoheptanedioate <=> meso-2,6-Diaminoheptanedioate (R02735, EC 5.1.1.7). Catalysed by diaminopimelate epimerase: CELL2_06620.
7) meso-2,6-Diaminoheptanedioate <=> L-Lysine. meso-2,6-Diaminoheptanedioate <=> L-Lysine + CO2 (R00451, EC 4.1.1.20). Catalysed by diaminopimelate decarboxylase: CELL2_06645.

[Shikimate pathway, phosphoenolpyruvate + erythrose-4P => chorismate (module M00022, partly present)]
1) Phosphoenolpyruvate + D-Erythrose 4-phosphate <=> 2-Dehydro-3-deoxy-D-arabino-heptonate 7-phosphate. Phosphoenolpyruvate + D-Erythrose 4-phosphate + H2O <=> 2-Dehydro-3-deoxy-D-arabino-heptonate 7-phosphate + Orthophosphate (R01826, EC 2.5.1.54). Catalysed by 3-deoxy-7-phosphoheptulonate synthase: CELL2_03070.
2) 2-Dehydro-3-deoxy-D-arabino-heptonate 7-phosphate <=> 3-Dehydroquinate. 2-Dehydro-3-deoxy-D-arabino-heptonate 7-phosphate <=> 3-Dehydroquinate + Orthophosphate (R03083, EC 4.2.3.4). Catalysed by shikimate kinase / 3-dehydroquinate synthase: CELL2_03045.
3) 3-Dehydroquinate <=> 3-Dehydroshikimate. 3-Dehydroquinate <=> 3-Dehydroshikimate + H2O (R03084, EC 4.2.1.10). Catalysed by 3-dehydroquinate dehydratase II: CELL2_03040.
4) 3-Dehydroshikimate <=> Shikimate. Reaction R02413.
5) Shikimate <=> Shikimate 3-phosphate. ATP + Shikimate <=> ADP + Shikimate 3-phosphate (R02412, EC 2.7.1.71). Catalysed by shikimate kinase / 3-dehydroquinate synthase: CELL2_03045.
6) Shikimate 3-phosphate <=> 5-O-(1-Carboxyvinyl)-3-phosphoshikimate. Phosphoenolpyruvate + Shikimate 3-phosphate <=> Orthophosphate + 5-O-(1-Carboxyvinyl)-3-phosphoshikimate (R03460, EC 2.5.1.19). Catalysed by 3-phosphoshikimate 1-carboxyvinyltransferase: CELL2_03060.
7) 5-O-(1-Carboxyvinyl)-3-phosphoshikimate <=> Chorismate. 5-O-(1-Carboxyvinyl)-3-phosphoshikimate <=> Chorismate + Orthophosphate (R01714, EC 4.2.3.5). Catalysed by chorismate synthase: CELL2_03050.

[Pantothenate biosynthesis, valine/L-aspartate => pantothenate (module M00119, partly present)]
1) L-Valine <=> 3-Methyl-2-oxobutanoic acid. Reaction R01214 (CELL2_00510), as in step 5 of module M00019.
2) 3-Methyl-2-oxobutanoic acid <=> 2-Dehydropantoate. 5,10-Methylenetetrahydrofolate + 3-Methyl-2-oxobutanoic acid + H2O <=> Tetrahydrofolate + 2-Dehydropantoate (R01226, EC 2.1.2.11). Catalysed by 3-methyl-2-oxobutanoate hydroxymethyltransferase: panB (CELL2_05545).
3) 2-Dehydropantoate <=> (R)-Pantoate. Reaction R02472.
4) New starting compound: L-Aspartate <=> beta-Alanine. L-Aspartate <=> beta-Alanine + CO2 (R00489, EC 4.1.1.11). Catalysed by aspartate 1-decarboxylase: CELL2_09170.
5) (R)-Pantoate + beta-Alanine <=> Pantothenate. ATP + (R)-Pantoate + beta-Alanine <=> AMP + Diphosphate + Pantothenate (R02473, EC 6.3.2.1). Catalysed by pantoate--beta-alanine ligase: panC (CELL2_08675).

[Ornithine-ammonia cycle (module M00978, partly present)]
1) Ammonia <=> L-Glutamine. ATP + L-Glutamate + Ammonia <=> ADP + Orthophosphate + L-Glutamine (R00253, EC 6.3.1.2). Catalysed by glutamine synthetase: CELL2_09150.
2) L-Glutamine <=> Carbamoyl phosphate. 2 ATP + L-Glutamine + HCO3- + H2O <=> 2 ADP + Orthophosphate + L-Glutamate + Carbamoyl phosphate (R00575, EC 6.3.5.5). Catalysed by carbamoyl-phosphate synthase large subunit: CELL2_01975; carbamoyl-phosphate synthase small subunit: CELL2_01970.
3) Carbamoyl phosphate <=> L-Citrulline. Carbamoyl phosphate + L-Ornithine <=> Orthophosphate + L-Citrulline (R01398, EC 2.1.3.3). Catalysed by ornithine carbamoyltransferase: CELL2_08570.
4) L-Citrulline <=> N-(L-Arginino)succinate. Reaction R01954.
5) N-(L-Arginino)succinate <=> L-Arginine. N-(L-Arginino)succinate <=> Fumarate + L-Arginine (R01086, EC 4.3.2.1). Catalysed by argininosuccinate lyase: CELL2_05305.
6) L-Arginine <=> CO2 + Ammonia. Reaction R13308.

[C10-C20 isoprenoid biosynthesis, bacteria (module M00364, partly present)]
1) Dimethylallyl diphosphate + Isopentenyl diphosphate <=> Geranyl diphosphate. Dimethylallyl diphosphate + Isopentenyl diphosphate <=> Diphosphate + Geranyl diphosphate (R01658, EC 2.5.1.1). Catalysed by geranylgeranyl diphosphate synthase, type II: CELL2_03960.
2) Geranyl diphosphate + Isopentenyl diphosphate <=> trans,trans-Farnesyl diphosphate. Geranyl diphosphate + Isopentenyl diphosphate <=> Diphosphate + trans,trans-Farnesyl diphosphate (R02003, EC 2.5.1.10). Catalysed by geranylgeranyl diphosphate synthase, type II: CELL2_03960.
3) trans,trans-Farnesyl diphosphate + Isopentenyl diphosphate <=> Geranylgeranyl diphosphate. trans,trans-Farnesyl diphosphate + Isopentenyl diphosphate <=> Diphosphate + Geranylgeranyl diphosphate (R02061, EC 2.5.1.29). Catalysed by geranylgeranyl diphosphate synthase, type II: CELL2_03960.

[Trehalose biosynthesis, D-glucose-1P => trehalose (module M00565, partly present)]
1) D-Glucose 1-phosphate <=> ADP-glucose. ATP + D-Glucose 1-phosphate <=> Diphosphate + ADP-glucose (R00948, EC 2.7.7.27). Catalysed by glucose-1-phosphate adenylyltransferase: glgC (CELL2_03555), CELL2_03560.
2) ADP-glucose <=> Amylose. ADP-glucose + Amylose <=> ADP + Amylose (R02421, EC 2.4.1.21). Catalysed by starch synthase: CELL2_00175.
3) Amylose <=> Starch (R02110, EC 2.4.1.18). Catalysed by 1,4-alpha-glucan branching enzyme: CELL2_07050.
4) Starch <=> Maltodextrin. Reaction R11261.
5) Maltodextrin <=> 1-alpha-D-[(1->4)-alpha-D-Glucosyl](n-1)-alpha-D-glucopyranoside. Reaction R01824.
6) 1-alpha-D-[(1->4)-alpha-D-Glucosyl](n-1)-alpha-D-glucopyranoside <=> alpha,alpha-Trehalose. Reaction R11256.

[Further reactions]
* L-Glutamate <=> L-Glutamyl-tRNA(Glu). tRNA(Glu) + L-Glutamate + ATP <=> L-Glutamyl-tRNA(Glu) + Diphosphate + AMP (R05578, EC 6.1.1.17, 6.1.1.24). Catalysed by glutamyl-tRNA synthetase: gltX (CELL2_04785), gltX (CELL2_07460).
* Glycine <=> L-Serine. 5,10-Methylenetetrahydrofolate + Glycine + H2O <=> Tetrahydrofolate + L-Serine (R00945, EC 2.1.2.1). Catalysed by glycine hydroxymethyltransferase: glyA (CELL2_01090).
* Hydroxypyruvate <=> D-Glycerate. D-Glycerate + NAD+ <=> Hydroxypyruvate + NADH + H+ (R01388, EC 1.1.1.81). Catalysed by hydroxypyruvate reductase: CELL2_07200.
* Hydroxypyruvate <=> D-Glycerate. D-Glycerate + NADP+ <=> Hydroxypyruvate + NADPH + H+ (R01392, EC 1.1.1.81). Catalysed by hydroxypyruvate reductase: CELL2_07200.
* Glycine <=> Ammonia. Glycine + Tetrahydrofolate + NAD+ <=> 5,10-Methylenetetrahydrofolate + Ammonia + CO2 + NADH + H+ (R01221, EC 1.4.1.27). Catalysed by glycine cleavage system P protein (glycine dehydrogenase) subunit 1: CELL2_03695; glycine cleavage system P protein (glycine dehydrogenase) subunit 2: CELL2_03690; dihydrolipoyl dehydrogenase: CELL2_02810; glycine cleavage system T protein (aminomethyltransferase): gcvT (CELL2_03705).
* Demethylmenaquinol <=> Menaquinol. Demethylmenaquinol + S-Adenosyl-L-methionine <=> Menaquinol + S-Adenosyl-L-homocysteine (R09736, EC 2.1.1.163). Catalysed by demethylmenaquinone methyltransferase / 2-methoxy-6-polyprenyl-1,4-benzoquinol methylase: CELL2_00920.
* 2-Methoxy-6-all-trans-polyprenyl-1,4-benzoquinol <=> 5-Methoxy-2-methyl-3-(all-trans-polyprenyl)benzene-1,4-diol. S-Adenosyl-L-methionine + 2-Methoxy-6-all-trans-polyprenyl-1,4-benzoquinol <=> S-Adenosyl-L-homocysteine + 5-Methoxy-2-methyl-3-(all-trans-polyprenyl)benzene-1,4-diol (R09737, EC 2.1.1.201). Catalysed by demethylmenaquinone methyltransferase / 2-methoxy-6-polyprenyl-1,4-benzoquinol methylase: CELL2_00920.
* D-Fructose 6-phosphate <=> D-Mannose 6-phosphate. D-Mannose 6-phosphate <=> D-Fructose 6-phosphate (R00772, EC 5.3.1.8). Catalysed by mannose-6-phosphate isomerase: CELL2_01005.
* D-Mannose 6-phosphate <=> D-Mannose 1-phosphate (R01818, EC 5.4.2.8). Catalysed by phosphomannomutase: CELL2_00835.
* D-Mannose 1-phosphate <=> GDP-mannose. GTP + D-Mannose 1-phosphate <=> Diphosphate + GDP-mannose (R00885, EC 2.7.7.13). Catalysed by mannose-1-phosphate guanylyltransferase: CELL2_08895.
* Indoleglycerol phosphate <=> Indole. Indoleglycerol phosphate <=> Indole + D-Glyceraldehyde 3-phosphate (R02340, EC 4.2.1.20). Catalysed by tryptophan synthase alpha chain: trpA; tryptophan synthase beta chain: CELL2_04075; tryptophan synthase beta chain: CELL2_02070.
* L-Methionine <=> S-Adenosyl-L-methionine. Orthophosphate + Diphosphate + S-Adenosyl-L-methionine <=> ATP + L-Methionine + H2O (R00177, EC 2.5.1.6). Catalysed by S-adenosylmethionine synthetase: CELL2_05965.
* Acetyl-CoA + Oxaloacetate <=> Citrate. Citrate + CoA <=> Acetyl-CoA + H2O + Oxaloacetate (R00351, EC 2.3.3.1). Catalysed by citrate synthase: CELL2_03305.
* D-Glucose 1-phosphate <=> dTDP-glucose. dTTP + D-Glucose 1-phosphate <=> Diphosphate + dTDP-glucose (R02328, EC 2.7.7.24). Catalysed by glucose-1-phosphate thymidylyltransferase: CELL2_00350.
* Chorismate <=> Prephenate (R01715, EC 5.4.99.5). Catalysed by chorismate mutase / prephenate dehydratase: CELL2_03995.
* Prephenate <=> Phenylpyruvate. Prephenate <=> Phenylpyruvate + H2O + CO2 (R01373, EC 4.2.1.51). Catalysed by chorismate mutase / prephenate dehydratase: CELL2_03995.
* Phenylpyruvate <=> L-Phenylalanine. L-Phenylalanine + 2-Oxoglutarate <=> Phenylpyruvate + L-Glutamate (R00694, EC 2.6.1.1, 2.6.1.9). Catalysed by aspartate aminotransferase: CELL2_05760, CELL2_07815; histidinol-phosphate aminotransferase: CELL2_08860.
* L-Ornithine <=> D-Ornithine (R00672, EC 5.1.1.12). Catalysed by ornithine racemase: CELL2_06290.
* L-Arogenate <=> L-Phenylalanine. L-Arogenate <=> L-Phenylalanine + H2O + CO2 (R00691, EC 4.2.1.51). Catalysed by chorismate mutase / prephenate dehydratase: CELL2_03995.
* Acyl-carrier protein + Malonyl-CoA <=> Malonyl-[acyl-carrier protein]. Malonyl-CoA + Acyl-carrier protein <=> CoA + Malonyl-[acyl-carrier protein] (R01626, EC 2.3.1.39). Catalysed by [acyl-carrier-protein] S-malonyltransferase: CELL2_00680.
* cis-beta-D-Glucosyl-2-hydroxycinnamate <=> cis-2-Hydroxycinnamate. cis-beta-D-Glucosyl-2-hydroxycinnamate + H2O <=> cis-2-Hydroxycinnamate + D-Glucose (R04998, EC 3.2.1.21). Catalysed by beta-glucosidase: CELL2_04935.
